AGORA2 Lactobacillus crispatus MV 1A US: Terpenoid backbone biosynthesis
Organism: Lactobacillus crispatus MV 1A US
8 reactions and 6 genes.
Reactions are grouped by the subsystem they have in other AGORA2 strains.

1. 1-deoxy-D-xylulose 5-phosphate synthase, EC 4.1.3.37
   Glyceraldehyde 3-phosphate + proton + Pyruvate => Carbon dioxide + 1-deoxy-D-xylulose 5-phosphate  (cytoplasm)
   Genes: 575596.3.756.peg or 575596.3.757.peg

2. geranylgeranyltranstransferase, EC 2.5.1.81
   2-trans,6-trans,10-trans-geranylgeranyl diphosphate(3-) + Isopentenyl diphosphate => all-trans-Pentaprenyl diphosphate + Diphosphate  (cytoplasm)
   Genes: HMPREF0507_RS03975

3. trans-pentaprenyltranstransferase, EC 2.5.1.90
   Isopentenyl diphosphate + all-trans-Pentaprenyl diphosphate => all-trans-Hexaprenyl diphosphate + Diphosphate  (cytoplasm)
   Genes: HMPREF0507_RS03975

4. trans-hexaprenyltranstransferase, EC 2.5.1.30
   all-trans-Hexaprenyl diphosphate + Isopentenyl diphosphate => all-trans-Heptaprenyl diphosphate + Diphosphate  (cytoplasm)
   Genes: unknown gene and HMPREF0507_RS03975

5. all-trans-Heptaprenyltransferase, EC 2.5.1.90
   all-trans-Heptaprenyl diphosphate + Isopentenyl diphosphate => all-trans-Octaprenyl diphosphate + Diphosphate  (cytoplasm)

6. dimethylallyl-diphosphate:leachianone-G 2-dimethylallyltransferase
   Dimethylallyl diphosphate + Leachianone G <=> Diphosphate + Sophoraflavanone G  (cytoplasm)
   Genes: HMPREF0507_RS04775

7. dimethylallyl-diphosphate:naringenin 8-dimethylallyltransferase
   Dimethylallyl diphosphate + Naringenin <=> Flavaprenin + Diphosphate  (cytoplasm)
   Genes: WP_005720788.1

8. S-prenyl-L-cysteine:oxygen oxidoreductase
   Water + O2 + Prenyl-L-cysteine => L-cysteine + Hydrogen peroxide + Prenal  (cytoplasm)
   Genes: WP_005722178.1

Genes: 575596.3.756.peg, 575596.3.757.peg, HMPREF0507_RS03975, HMPREF0507_RS04775, WP_005720788.1, WP_005722178.1